Pentose and glucuronate interconversions in Salmonella enterica subsp enterica serovar Agona str 29 O 08
Subsystem of AGORA2 Salmonella enterica subsp enterica serovar Agona str 29 O 08, a genome-scale metabolic model of Salmonella enterica subsp enterica serovar Agona str 29 O 08, version 2.01. It holds 28 reactions and 52 genes.

reaction | equation | compartment | EC | gene rule | PMID
arabinose-5-phosphate isomerase | D-ribulose 5-phosphate(2-) ⇌ D-Arabinose 5-phosphate | cytosol | 5.3.1.13 | SA29_RS11560 or (SA29_RS29980 or SA29_RS26290) | -
altronate hydrolase | D-Altronate → 2-Dehydro-3-deoxy-D-gluconate + H2O | cytosol | 4.2.1.7 | SA29_RS16395 | -
2-dehydro-3-deoxygluconokinase | 2-Dehydro-3-deoxy-D-gluconate + ATP → 2-Dehydro-3-deoxy-D-gluconate 6-phosphate + ADP + H+ | cytosol | 2.7.1.178, 2.7.1.45 | SA29_RS24355 | -
2-deoxy-D-gluconate 3-dehydrogenase | 2-Dehydro-3-deoxy-D-gluconate + NAD+ ⇌ 2,5-Diketo-3-deoxy-D-gluconate + H+ + NADH | cytosol | - | WP_000602491.1 or SA29_RS26295 | -
L-arabinose isomerase | L-arabinose ⇌ L-Ribulose | cytosol | 5.3.1.4 | (SA29_RS24285 or WP_000151705.1) or (SA29_RS11035 or SA29_RS22295 or SA29_RS17570 or SA29_RS13805 or WP_001170625.1) | -
2-deoxy-D-gluconate 3-dehydrogenase | 2-Deoxy-D-gluconate + NAD+ ⇌ 3-Dehydro-2-deoxy-D-gluconate + H+ + NADH | cytosol | - | SA29_RS26295 or WP_000602491.1 | -
D ribose aldose ketose isomerase | D-ribose ⇌ D-ribulose | cytosol | - | SA29_RS18120 | -
L-Galactono-1,4-lactone:oxygen 3-oxidoreductase | L-Galactono-1,4-lactone + O2 ⇌ L-ascorbate + Hydrogen peroxide + H+ | cytosol | - | WP_000853982.1 | -
D-Gluconate:NAD+ 5-oxidoreductase | D-gluconate + NAD+ ⇌ 5-Dehydro-D-gluconate + H+ + NADH | cytosol | - | WP_000125688.1 or WP_000998688.1 | -
D-Galactono-1,4-lactone hydroxyacylhydrolase | gamma-D-Galactonolactone + H2O ⇌ D-Galactonate + H+ | cytosol | - | WP_000560527.1 | -
ATP:D-galacturonate 1-phosphotransferase | ATP + D-Galacturonate ⇌ ADP + D-Galacturonate 1-phosphate | cytosol | - | WP_000132082.1 | -
glucuronate isomerase (D-glucuronate) | D-glucuronate ⇌ D-Fructuronate | cytosol | 5.3.1.12 | SA29_RS15475 or WP_000190182.1 | -
Mannonate oxidoreductase | D-Mannonate + NAD+ ⇌ D-Fructuronate + H+ + NADH | cytosol | 1.1.1.57 | (SA29_RS15480 or WP_001181241.1 or SA29_RS07480 or SA29_RS23220) or (WP_000437132.1 or WP_000379532.1) | -
glucuronate isomerase (D-galacturonate) | D-Galacturonate ⇌ D-Tagaturonate | cytosol | 5.3.1.12 | SA29_RS15475 or WP_000190182.1 | -
3-keto-L-gulonate 6-phosphate decarboxylase | 3-keto-L-gulonate-6-phosphate + H+ → CO2 + L-Xylulose 5-phosphate | cytosol | 4.1.1.85 | SA29_RS10385 | -
L-ribulose-5-phosphate 3-epimerase | L-Ribulose 5-phosphate ⇌ L-Xylulose 5-phosphate | cytosol | 5.1.3.22, 5.-.-.- | 1265640.3.4319_38.peg or 1265640.3.715_37.peg | -
lacaldehyde reductase (R-propane-1,2-diol forming) | H+ + (R)-lactaldehyde + NADH ⇌ (R)-propane-1,2-diol + NAD+ | cytosol | 1.1.1.77 | WP_000009261.1 or SA29_RS20680 or WP_000013562.1 | -
Lacaldehyde reductase (R-propane-1,2-diol forming), NADPH | H+ + (R)-lactaldehyde + NADPH ⇌ (R)-propane-1,2-diol + NADP+ | cytosol | 1.1.1.21 | SA29_RS11195 | -
D-mannonate hydrolyase | D-Mannonate → 2-Dehydro-3-deoxy-D-gluconate + H2O | cytosol | 4.2.1.8 | WP_000815487.1 or SA29_RS15485 | -
ATP:D-ribulose-5-phosphate 1-phosphotransferase | ATP + D-ribulose 5-phosphate(2-) ⇌ ADP + H+ + D-Ribulose 1,5-bisphosphate | cytosol | 2.7.1.19 | WP_001274690.1 or SA29_RS13045 | -
L-ribulose-phosphate 4-epimerase | L-Ribulose 5-phosphate ⇌ D-xylulose 5-phosphate(2-) | cytosol | 5.1.3.4 | WP_000888680.1 or WP_000893168.1 or SA29_RS24280 | -
Rhamnulokinase | ATP + L-xylulose ⇌ ADP + H+ + L-Xylulose 1-phosphate | cytosol | 2.7.1.5 | WP_000143953.1 or SA29_RS17690 | -
UDP galactose:undecaprenyl-phosphate galactose phosphotransferase | Undecaprenyl phosphate + UDP-D-galactose(2-) ⇌ alpha-D-Galactosyl-diphosphoundecaprenol + UMP | cytosol | - | SA29_RS11045 | -
UDP-glucose 4,6-hydro-lyase (UDP-4-dehydro-6-deoxy-D-glucose-forming) | UDPglucose ⇌ H2O + UDP-4-dehydro-6-deoxy-D-glucose | cytosol | - | WP_000815487.1 or SA29_RS15485 | -
UDPglucoseNAD+ oxidoreductase | H2O + 2 NAD+ + UDPglucose ⇌ 3 H+ + 2 NADH + UDP-D-glucuronate | cytosol | 1.1.1.22 | WP_000704825.1 or SA29_RS11055 | -
xylose isomerase | aldehydo-D-xylose ⇌ D-xylulose | cytosol | 5.3.1.5 | (SA29_RS11805 or WP_001149561.1) or (WP_000790027.1 or SA29_RS15905) | -
3-Dehydro-L-gulonate:NAD+ 2-oxidoreductase | 3-dehydro-L-gulonate + NADP+ ⇌ (4R,5S)-4,5,6-trihydroxy-2,3-dioxohexanoate + H+ + NADPH | cytosol | 1.1.1.130 | SA29_RS11770 or SA29_RS11770 | -
2,3 dioxo-L-gulonate reductase | (4R,5S)-4,5,6-trihydroxy-2,3-dioxohexanoate + H+ + NADH → 3-dehydro-L-gulonate + NAD+ | cytosol | 1.1.1.- | SA29_RS11770 or SA29_RS11770 | -